Biosynthesis of nucleotide sugars - Limnospira platensis
KEGG pathway arp01250
Organism: Limnospira platensis (Prokaryotes > Bacteria > Cyanobacteriota > Limnospira)
Derived from the reference map by orthology, which does not show that the pathway is active here.
Class: Pathway map

UDP-MurNAc biosynthesis, Fru-6P => UDP-MurNAc (module M00995, complete in this genome)
1) D-Fructose 6-phosphate => D-Glucosamine 6-phosphate. L-Glutamine + D-Fructose 6-phosphate <=> L-Glutamate + D-Glucosamine 6-phosphate (R00768, EC 2.6.1.16). Catalysed by glutamine---fructose-6-phosphate transaminase (isomerizing): glmS (NIES39_Q02250).
2) D-Glucosamine 6-phosphate => alpha-D-Glucosamine 1-phosphate. alpha-D-Glucosamine 1-phosphate <=> D-Glucosamine 6-phosphate (R02060, EC 5.4.2.10). Catalysed by phosphoglucosamine mutase: NIES39_K02120.
3) alpha-D-Glucosamine 1-phosphate => N-Acetyl-alpha-D-glucosamine 1-phosphate. Acetyl-CoA + alpha-D-Glucosamine 1-phosphate <=> CoA + N-Acetyl-alpha-D-glucosamine 1-phosphate (R05332, EC 2.3.1.157). Catalysed by bifunctional UDP-N-acetylglucosamine pyrophosphorylase / glucosamine-1-phosphate N-acetyltransferase: glmU (NIES39_K00540).
4) N-Acetyl-alpha-D-glucosamine 1-phosphate => UDP-N-acetyl-alpha-D-glucosamine. UTP + N-Acetyl-alpha-D-glucosamine 1-phosphate <=> Diphosphate + UDP-N-acetyl-alpha-D-glucosamine (R00416, EC 2.7.7.23). Catalysed by bifunctional UDP-N-acetylglucosamine pyrophosphorylase / glucosamine-1-phosphate N-acetyltransferase: glmU.
5) UDP-N-acetyl-alpha-D-glucosamine => UDP-N-acetyl-3-(1-carboxyvinyl)-D-glucosamine. Phosphoenolpyruvate + UDP-N-acetyl-alpha-D-glucosamine <=> UDP-N-acetyl-3-(1-carboxyvinyl)-D-glucosamine + Orthophosphate (R00660, EC 2.5.1.7). Catalysed by UDP-N-acetylglucosamine 1-carboxyvinyltransferase: murA (NIES39_C01770).
6) UDP-N-acetyl-3-(1-carboxyvinyl)-D-glucosamine => UDP-N-acetylmuramate. UDP-N-acetylmuramate + NAD+ <=> UDP-N-acetyl-3-(1-carboxyvinyl)-D-glucosamine + NADH + H+ (R03191, EC 1.3.1.98). Catalysed by UDP-N-acetylmuramate dehydrogenase: murB (NIES39_C00250). Alternatively: UDP-N-acetylmuramate + NADP+ <=> UDP-N-acetyl-3-(1-carboxyvinyl)-D-glucosamine + NADPH + H+ (R03192, EC 1.3.1.98). Catalysed by UDP-N-acetylmuramate dehydrogenase: murB.

dTDP-L-Rha biosynthesis, Glc-1P => dTDP-L-Rha (module M00793, complete in this genome)
1) D-Glucose 1-phosphate => dTDP-glucose. dTTP + D-Glucose 1-phosphate <=> Diphosphate + dTDP-glucose (R02328, EC 2.7.7.24). Catalysed by glucose-1-phosphate thymidylyltransferase: rfbA (NIES39_H01250).
2) dTDP-glucose => dTDP-4-oxo-6-deoxy-D-glucose. dTDP-glucose <=> dTDP-4-oxo-6-deoxy-D-glucose + H2O (R06513, EC 4.2.1.46). Catalysed by dTDP-glucose 4,6-dehydratase: rfbB (NIES39_O04360).
3) dTDP-4-oxo-6-deoxy-D-glucose <=> dTDP-4-dehydro-beta-L-rhamnose (R06514, EC 5.1.3.13). Catalysed by dTDP-4-dehydrorhamnose 3,5-epimerase: rfbC (NIES39_C03110), rfbC (NIES39_H01230).
4) dTDP-4-dehydro-beta-L-rhamnose => dTDP-L-rhamnose. dTDP-L-rhamnose + NADP+ <=> dTDP-4-dehydro-beta-L-rhamnose + NADPH + H+ (R02777, EC 1.1.1.133). Catalysed by dTDP-4-dehydrorhamnose reductase: NIES39_C04420, rfbD (NIES39_H01240).

UDP-Glc biosynthesis, Glc => UDP-Glc (module M00549, complete in this genome)
1) alpha-D-Glucose => alpha-D-Glucose 6-phosphate. ATP + alpha-D-Glucose <=> ADP + alpha-D-Glucose 6-phosphate (R01786, EC 2.7.1.2). Catalysed by glucokinase: glk (NIES39_L03070); glucokinase: NIES39_C05490, glk (NIES39_L01770).
2) alpha-D-Glucose 6-phosphate => D-Glucose 1-phosphate. D-Glucose 1-phosphate <=> alpha-D-Glucose 6-phosphate (R00959, EC 5.4.2.2). Catalysed by phosphoglucomutase: NIES39_M02780.
3) D-Glucose 1-phosphate => UDP-glucose. UTP + D-Glucose 1-phosphate <=> Diphosphate + UDP-glucose (R00289, EC 2.7.7.9). Catalysed by UTP--glucose-1-phosphate uridylyltransferase: NIES39_K04100.

GDP-Man biosynthesis, Fru-6P => GDP-Man (module M01000, complete in this genome)
1) D-Fructose 6-phosphate <=> D-Mannose 6-phosphate. D-Mannose 6-phosphate <=> D-Fructose 6-phosphate (R00772, EC 5.3.1.8). Catalysed by mannose-6-phosphate isomerase: NIES39_A06180, NIES39_J05510.
2) D-Mannose 6-phosphate <=> D-Mannose 1-phosphate (R01818, EC 5.4.2.8). Catalysed by mannose-1-phosphate guanylyltransferase / phosphomannomutase: NIES39_D02090.
3) D-Mannose 1-phosphate => GDP-mannose. GTP + D-Mannose 1-phosphate <=> Diphosphate + GDP-mannose (R00885, EC 2.7.7.13). Catalysed by mannose-1-phosphate guanylyltransferase: NIES39_A02000; mannose-1-phosphate guanylyltransferase: manC (NIES39_Q02870); mannose-1-phosphate guanylyltransferase / phosphomannomutase: NIES39_D02090.

GDP-L-Fuc biosynthesis, GDP-Man => GDP-L-Fuc (module M01016, complete in this genome)
1) GDP-mannose => GDP-4-dehydro-6-deoxy-D-mannose. GDP-mannose <=> GDP-4-dehydro-6-deoxy-D-mannose + H2O (R00888, EC 4.2.1.47). Catalysed by GDPmannose 4,6-dehydratase: gmd (NIES39_D00990), NIES39_D03590.
2) GDP-4-dehydro-6-deoxy-D-mannose => GDP-L-fucose. GDP-L-fucose + NADP+ <=> GDP-4-dehydro-6-deoxy-D-mannose + NADPH + H+ (R05692, EC 1.1.1.271). Catalysed by GDP-L-fucose synthase: wcaG (NIES39_D01000).

UDP-GlcA/GalA biosynthesis, UDP-Glc => UDP-GlcA => UDP-GalA (module M00999, complete in this genome)
1) UDP-glucose => UDP-glucuronate. UDP-glucose + H2O + 2 NAD+ <=> UDP-glucuronate + 2 NADH + 2 H+ (R00286, EC 1.1.1.22). Catalysed by UDPglucose 6-dehydrogenase: NIES39_O01630.
2) UDP-glucuronate <=> UDP-D-galacturonate (R01385, EC 5.1.3.6). Catalysed by UDP-glucuronate 4-epimerase: NIES39_O04300.

CDP-Tyv biosynthesis, Glc-1P => CDP-Par => CDP-Tyv (module M01029, partly present)
1) D-Glucose 1-phosphate => CDP-glucose. CTP + D-Glucose 1-phosphate <=> Diphosphate + CDP-glucose (R00956, EC 2.7.7.33). Catalysed by glucose-1-phosphate cytidylyltransferase: rfbF (NIES39_C03140), rfbF (NIES39_O05230).
2) CDP-glucose => CDP-4-dehydro-6-deoxy-D-glucose. CDP-glucose <=> CDP-4-dehydro-6-deoxy-D-glucose + H2O (R02426, EC 4.2.1.45). Catalysed by CDP-glucose 4,6-dehydratase: NIES39_C03130.
3) CDP-4-dehydro-6-deoxy-D-glucose => CDP-4-dehydro-3,6-dideoxy-D-glucose. Reaction R03391 or R03392. No gene is listed for this step.
4) CDP-4-dehydro-3,6-dideoxy-D-glucose => CDP-3,6-dideoxy-D-glucose. Reaction R04265. No gene is listed for this step.
5) CDP-3,6-dideoxy-D-glucose <=> CDP-3,6-dideoxy-D-mannose (R04266, EC 5.1.3.10). Catalysed by CDP-paratose 2-epimerase: NIES39_A00610.

Further reactions
  D-glycero-beta-D-manno-Heptose 7-phosphate => D-glycero-beta-D-manno-Heptose 1,7-bisphosphate. ATP + D-glycero-beta-D-manno-Heptose 7-phosphate <=> ADP + D-glycero-beta-D-manno-Heptose 1,7-bisphosphate (R05646, EC 2.7.1.167). Catalysed by D-glycero-beta-D-manno-heptose-7-phosphate kinase: NIES39_E04170.
  D-glycero-beta-D-manno-Heptose 1-phosphate => ADP-D-glycero-beta-D-manno-heptose. ATP + D-glycero-beta-D-manno-Heptose 1-phosphate <=> Diphosphate + ADP-D-glycero-beta-D-manno-heptose (R05644, EC 2.7.7.70). Catalysed by D-glycero-beta-D-manno-heptose 1-phosphate adenylyltransferase: NIES39_K03440, NIES39_K03510.
  1,6-Anhydro-N-acetyl-beta-muramate => N-Acetylmuramic acid 6-phosphate. ATP + 1,6-Anhydro-N-acetyl-beta-muramate + H2O <=> ADP + N-Acetylmuramic acid 6-phosphate (R12755, EC 2.7.1.170). Catalysed by anhydro-N-acetylmuramic acid kinase: NIES39_M02660.
  UDP-glucuronate => UDP-D-xylose. UDP-glucuronate <=> UDP-D-xylose + CO2 (R01384, EC 4.1.1.35). Catalysed by UDP-glucuronate decarboxylase: NIES39_O01640.
  alpha-D-Galactose 1-phosphate => UDP-alpha-D-galactose. UDP-glucose + alpha-D-Galactose 1-phosphate <=> D-Glucose 1-phosphate + UDP-alpha-D-galactose (R00955, EC 2.7.7.12). Catalysed by UDPglucose--hexose-1-phosphate uridylyltransferase: NIES39_Q02700.
  UDP-N-acetyl-alpha-D-glucosamine <=> UDP-N-acetyl-D-mannosamine (R00420, EC 5.1.3.14). Catalysed by UDP-N-acetylglucosamine 2-epimerase (non-hydrolysing): NIES39_K04660.
  UDP-glucose <=> UDP-alpha-D-galactose (R00291, EC 5.1.3.2). Catalysed by UDP-glucose 4-epimerase: galE (NIES39_D04350).
  D-Glucose 1-phosphate => ADP-glucose. ATP + D-Glucose 1-phosphate <=> Diphosphate + ADP-glucose (R00948, EC 2.7.7.27). Catalysed by glucose-1-phosphate adenylyltransferase: glgC (NIES39_D06800).
  alpha-D-Glucose 6-phosphate <=> D-Fructose 6-phosphate (R13199, EC 5.3.1.9). Catalysed by glucose-6-phosphate isomerase: pgi (NIES39_Q00590).
  UDP-glucose => UDP-6-sulfoquinovose. UDP-glucose + Sulfite <=> UDP-6-sulfoquinovose + H2O (R05775, EC 3.13.1.1). Catalysed by UDP-sulfoquinovose synthase: sqdB (NIES39_A06480).
  D-Fructose => D-Fructose 6-phosphate. ATP + D-Fructose <=> ADP + D-Fructose 6-phosphate (R00760, EC 2.7.1.4). Catalysed by fructokinase: NIES39_N00740.

Modules complete in this genome
  UDP-Glc biosynthesis, Glc => UDP-Glc (M00549)
  dTDP-L-Rha biosynthesis, Glc-1P => dTDP-L-Rha (M00793)
  UDP-GlcNAc biosynthesis, prokaryotes, Fru-6P => UDP-GlcNAc (M00909)
  UDP-MurNAc biosynthesis, Fru-6P => UDP-MurNAc (M00995)
  GDP-L-Fuc biosynthesis, GDP-Man => GDP-L-Fuc (M01016)
  UDP-GlcA/GalA biosynthesis, UDP-Glc => UDP-GlcA => UDP-GalA (M00999)
  GDP-Man biosynthesis, Fru-6P => GDP-Man (M01000)
